AGORA2 Helicobacter pylori Hp P 2: Cholesterol metabolism
Organism: Helicobacter pylori Hp P 2
4 reactions and 3 genes.
Reactions are grouped by the subsystem they have in other AGORA2 strains.

1. Dimethylallyltranstransferase, EC 2.5.1.1
   Dimethylallyl diphosphate + Isopentenyl diphosphate → Geranyl diphosphate + Diphosphate  (cytoplasm)
   Genes: unknown gene and AYS64_RS04870 and unknown genes

2. Geranyltranstransferase, EC 2.5.1.10
   Geranyl diphosphate + Isopentenyl diphosphate → Farnesyl diphosphate + Diphosphate  (cytoplasm)
   Genes: (unknown gene and AYS64_RS04870 and unknown genes or AYS64_RS04870

3. Farnesyltranstransferase (Trans, Trans, Cis-Geranylgeranyl Diphosphate-Generating), EC 2.5.1.-
   Farnesyl diphosphate + Isopentenyl diphosphate → Diphosphate + trans,trans,cis-Geranylgeranyl diphosphate  (cytoplasm)
   Genes: AYS64_RS06445

4. Squalene epoxidase (nad[c])
   H+ + NADH + O2 + squalene → (S)-2,3-epoxysqualene + H2O + NAD+  (cytoplasm)
   Genes: WP_000494605.1

Genes: AYS64_RS04870, AYS64_RS06445, WP_000494605.1